Pyrimidine metabolism in an organism or community that the file does not name
Subsystem of GCF_000024405.1 (allons42/eBiota), a genome-scale metabolic model of an organism or community that the file does not name. It holds 4 reactions and 3 genes.
The model file names no subsystems; reactions are grouped by the subsystem or pathway that their identifiers have in BiGG, VMH, KEGG or MetaCyc, so a group may be only a fragment of its pathway.

1. DCMP deaminase (DCMPDA), EC 3.5.4.12
   DCMP + H+ + H2O <-> DUMP + Ammonium  (cytosol)
   Genes: WP_012861929.1

2. Pyrimidine-nucleoside phosphorylase (cytosine) (PYNP1), EC 2.4.2.2
   Cytosine + Alpha-D-Ribose 1-phosphate -> Cytidine + Phosphate  (cytosol)
   Genes: WP_012861241.1

3. ITP:cytidine 5'-phosphotransferase (ITCY), EC 2.7.1.48
   Cytidine + ITP -> CMP + H+ + IDP  (cytosol)
   Genes: WP_012862979.1

4. Uridine kinase (ITP:Uridine) (URIK3), EC 2.7.1.48
   ITP + Uridine -> H+ + IDP + UMP  (cytosol)
   Genes: WP_012862979.1